One subsystem of Bacillus_subtilis_subsp._subtilis_str._168_SEED_model (yw595/SEED), a genome-scale metabolic model of Bacillus subtilis subsp. subtilis str. 168: 11 reactions and 14 genes.
The model file names no subsystems; reactions are grouped by the subsystem or pathway that their identifiers have in BiGG, VMH, KEGG or MetaCyc, so a group may be only a fragment of its pathway.

- CTP + Glucose-1-phosphate <-> PPi + CDP-glucose in the cytosol. CTP:D-glucose-1-phosphate cytidylyltransferase (EC 2.7.7.33), encoded by peg.727.
- H2O + maltose-6-phosphate <-> D-Glucose + D-glucose-6-phosphate in the cytosol. Maltose-6'-phosphate 6-phosphoglucohydrolase (EC 3.2.1.122), encoded by peg.818.
- H2O + CELB <-> 2 D-Glucose in the cytosol. 1,4-beta-D-Glucan glucohydrolase (EC 3.2.1.74), encoded by (peg.3931) or (peg.342) or (peg.584).
- Phosphate + H+ + TRHL <-> D-Glucose + beta-D-Glucose 1-phosphate in the cytosol. alpha,alpha-Trehalose:orthophosphate beta-D-glucosyltransferase (EC 2.4.1.64), encoded by peg.3463.
- Phosphate + H+ + Maltose <-> D-Glucose + beta-D-Glucose 1-phosphate in the cytosol. Maltose:orthophosphate 1-beta-D-glucosyltransferase (EC 2.4.1.8), encoded by peg.3463.
- H2O + Maltose <-> 2 D-Glucose in the cytosol. alpha-D-Glucoside glucohydrolase (EC 3.2.1.20), encoded by peg.3132.
- H2O + Trehalose 6-phosphate <-> D-Glucose + D-glucose-6-phosphate in the cytosol. alpha,alpha-Trehalose-6-phosphate phosphoglucohydrolase (EC 3.2.1.93), encoded by peg.781.
- H2O + Amylotriose <-> D-Glucose + Maltose in the cytosol. Maltodextrin glucosidase (maltotriose) (EC 2.4.1.8, 3.2.1.20), encoded by (peg.3462) or (peg.285).
- H2O + 6-Phosphosucrose <-> D-glucose-6-phosphate + D-Fructose in the cytosol. Sucrose 6-phosphate fructohydrolase (EC 3.2.1.26), encoded by peg.3809.
- beta-D-Glucose 1-phosphate <-> beta-D-Glucose 6-phosphate in the cytosol. beta-D-Glucose 1-phosphate 1,6-phosphomutase (EC 5.4.2.6), encoded by peg.3461.
- ATP + Glucose-1-phosphate <-> PPi + ADPglucose in the cytosol. ATP:alpha-D-glucose-1-phosphate adenyltransferase (EC 2.7.7.27), encoded by peg.3099 and peg.3100.

Genes: peg.727, peg.818, peg.3461, peg.3809, peg.3099, peg.3100, peg.3931, peg.342, peg.584, peg.3463, peg.3132, peg.781, peg.3462, peg.285

Subsystem: Starch and sucrose metabolism